iJN1463_naringeninB12 (ivanmm25/FLYCOP_tools): Methionine Metabolism
Organism: Pseudomonas putida KT2440
19 reactions and 20 genes.
The model file names no subsystems; reactions are grouped by the subsystem or pathway that their identifiers have in BiGG, VMH, KEGG or MetaCyc, so a group may be only a fragment of its pathway.

- Acetyl-CoA + L-Homoserine ⇌ O Acetyl L homoserine + CoA in the cytosol. Homoserine O trans acetylase (EC 2.3.1.31), encoded by PP_5097 and PP_5098.
- O Acetyl L homoserine + Hydrogen sulfide → Acetate + H+ + L-Homocysteine in the cytosol. O acetylhomoserine  thiol  lyase (EC 2.5.1.49), encoded by PP_2528 or PP_2001.
- L-Homocysteine + L-Serine → L-Cystathionine + H2O in the cytosol. Cystathionine beta synthase (EC 4.2.1.22), encoded by PP_0658.
- L-Cystathionine + H2O → 2-Oxobutanoate + L-Cysteine + Ammonium in the cytosol. Cystathionine g lyase (EC 4.4.1.1), encoded by PP_4594 or PP_0659.
- L-Cysteine + O-Succinyl-L-homoserine → L-Cystathionine + H+ + Succinate in the cytosol. O-succinylhomoserine lyase (L-cysteine) (EC 2.5.1.48), encoded by PP_0659 or PP_4594.
- L-Cystathionine + H2O → L-Homocysteine + Ammonium + Pyruvate in the cytosol. Cystathionine b-lyase (EC 4.4.1.8), no gene assigned.
- S-Adenosyl-L-methionine + L-Homocysteine → S-Adenosyl-L-homocysteine + H+ + L-Methionine in the cytosol. Homocysteine S-methyltransferase (EC 2.1.1, 2.1.1.10), encoded by PP_0658.
- S-Adenosyl-L-homocysteine + H2O ⇌ Adenosine + L-Homocysteine in the cytosol. Adenosylhomocysteinase (EC 3.3.1.1), encoded by PP_4976.
- L-Homocysteine + S-Methyl-L-methionine → H+ + 2 L-Methionine in the cytosol. Homocysteine Methyltransferase (EC 2.1.1.10), encoded by PP_0658.
- ATP + H2O + L-Methionine → S-Adenosyl-L-methionine + Phosphate + Diphosphate in the cytosol. Methionine adenosyltransferase (EC 2.5.1.6), encoded by PP_4967.
- S-Adenosyl-L-methionine + Cytosine ⇌ 5-Methylcytosine + S-Adenosyl-L-homocysteine + H+ in the cytosol. Cytosine 5 methyltransferase (EC 2.1.1.37), encoded by PP_3989.
- H2O + L-Methionine → 2-Oxobutanoate + Methanethiol + Ammonium in the cytosol. Methionine g lyase (EC 4.4.1.11), encoded by PP_1308.
- Hydrogen peroxide + L-Methionine → H2O + L-Methionine Sulfoxide in the cytosol. Methionine oxidation (spontaneous), encoded by PP_s0001.
- L-Methionine Sulfoxide + Reduced thioredoxin → H2O + L-Methionine + Oxidized thioredoxin in the cytosol. L-methionine-S-oxide reductase (EC 1.8.4.13, 1.8.4.14), encoded by ((PP_0336 or PP_1877) and PP_5069) or ((PP_0336 or PP_1877) and PP_5215) or ((PP_0336 or PP_1877) and PP_0510).
- Hydrogen peroxide + L-Methionine → H2O + L-methionine-R-sulfoxide in the cytosol. Methionine oxidation 2 (spontaneous), encoded by PP_s0001.
- L-methionine-R-sulfoxide + Reduced thioredoxin → H2O + L-Methionine + Oxidized thioredoxin in the cytosol. L-methionine-R-sulfoxide reductase (EC 1.8.4.14), encoded by ((PP_0336 or PP_1877) and PP_5069) or ((PP_0336 or PP_1877) and PP_5215) or ((PP_0336 or PP_1877) and PP_0510).
- Acetyl-CoA + L-Methionine ⇌ CoA + H+ + N-Acetylmethionine in the cytosol. L-amino acid N-acyltransferase, encoded by PP_4846.
- 5-Methyltetrahydrofolate + L-Homocysteine → H+ + L-Methionine + 5,6,7,8-Tetrahydrofolate in the cytosol. Methionine synthase (EC 2.1.1.13), encoded by PP_2698 or PP_2375.
- Hydrogen sulfide + O-Succinyl-L-homoserine → H+ + L-Homocysteine + Succinate in the cytosol. O-succinylhomoserine lyase (H2S) (EC 2.5.1.-, 2.5.1.48), encoded by PP_2528.